Carbon metabolism - Terrirhizobium terrae
KEGG pathway asit01200
Organism: Terrirhizobium terrae (Prokaryotes > Bacteria > Alphaproteobacteria > Terrirhizobium)
Projected from a reference pathway through KEGG orthologs, so not all of it need apply to this organism.
Class: Pathway map

[Pentose phosphate pathway, non-oxidative phase, fructose-6P => ribose-5P (module M00007, complete in this genome)]
(1) D-Fructose 6-phosphate + D-Glyceraldehyde 3-phosphate <=> D-Erythrose 4-phosphate + D-Xylulose 5-phosphate (R01067, EC 2.2.1.1). Catalysed by transketolase: N7E02_02195, N7E02_02200, N7E02_02810, N7E02_02815.
(2) D-Erythrose 4-phosphate + D-Fructose 6-phosphate <=> Sedoheptulose 7-phosphate + D-Glyceraldehyde 3-phosphate. Sedoheptulose 7-phosphate + D-Glyceraldehyde 3-phosphate <=> D-Erythrose 4-phosphate + D-Fructose 6-phosphate (R08575, EC 2.2.1.2). Catalysed by transaldolase: tal (N7E02_10260).
(3) Sedoheptulose 7-phosphate + D-Glyceraldehyde 3-phosphate <=> D-Ribose 5-phosphate + D-Xylulose 5-phosphate (R01641, EC 2.2.1.1). Catalysed by transketolase: N7E02_02195, N7E02_02200, N7E02_02810, N7E02_02815.
(4) D-Xylulose 5-phosphate <=> D-Ribulose 5-phosphate. D-Ribulose 5-phosphate <=> D-Xylulose 5-phosphate (R01529, EC 5.1.3.1). Catalysed by ribulose-phosphate 3-epimerase: rpe (N7E02_26245).
(5) D-Ribulose 5-phosphate <=> D-Ribose 5-phosphate. D-Ribose 5-phosphate <=> D-Ribulose 5-phosphate (R01056, EC 5.3.1.6). Catalysed by ribose 5-phosphate isomerase A: rpiA (N7E02_26545).

[Glyoxylate cycle (module M00012, complete in this genome)]
(1) Acetyl-CoA + Oxaloacetate <=> Citrate. Citrate + CoA <=> Acetyl-CoA + H2O + Oxaloacetate (R00351, EC 2.3.3.1). Catalysed by citrate synthase: N7E02_25420.
(2) Citrate => cis-Aconitate. Citrate <=> cis-Aconitate + H2O (R01325, EC 4.2.1.3). Catalysed by aconitate hydratase A / 2-methylisocitrate dehydratase: acnA (N7E02_13270).
(3) cis-Aconitate => Isocitrate. Isocitrate <=> cis-Aconitate + H2O (R01900, EC 4.2.1.3). Catalysed by aconitate hydratase A / 2-methylisocitrate dehydratase: acnA.
(4) Isocitrate => Glyoxylate. Isocitrate <=> Succinate + Glyoxylate (R00479, EC 4.1.3.1). Catalysed by isocitrate/methylisocitrate lyase: aceA (N7E02_19185).
(5) Acetyl-CoA + Glyoxylate <=> (S)-Malate. (S)-Malate + CoA <=> Acetyl-CoA + H2O + Glyoxylate (R00472, EC 2.3.3.9). Catalysed by malate synthase: N7E02_15395.
(6) (S)-Malate <=> Oxaloacetate. (S)-Malate + NAD+ <=> Oxaloacetate + NADH + H+ (R00342, EC 1.1.1.37). Catalysed by malate dehydrogenase: mdh (N7E02_13005).

[Glycine cleavage system (module M00621, complete in this genome)]
(1) Glycine + Lipoylprotein <=> [Protein]-S8-aminomethyldihydrolipoyllysine + CO2 (R03425, EC 1.4.4.2). Catalysed by glycine cleavage system P protein (glycine dehydrogenase): gcvP (N7E02_25750).
(2) [Protein]-S8-aminomethyldihydrolipoyllysine + Tetrahydrofolate <=> Dihydrolipoylprotein + 5,10-Methylenetetrahydrofolate + Ammonia (R04125, EC 2.1.2.10). Catalysed by glycine cleavage system T protein (aminomethyltransferase): gcvT (N7E02_25740).
(3) Dihydrolipoylprotein => Lipoylprotein. Dihydrolipoylprotein + NAD+ <=> Lipoylprotein + NADH + H+ (R03815, EC 1.8.1.4). Catalysed by dihydrolipoyl dehydrogenase: lpdA (N7E02_12970), lpdA (N7E02_27030).
(4) From the substrate of step 2: Glycine + Tetrahydrofolate => Ammonia + 5,10-Methylenetetrahydrofolate. Glycine + Tetrahydrofolate + NAD+ <=> 5,10-Methylenetetrahydrofolate + Ammonia + CO2 + NADH + H+ (R01221, EC 1.4.1.27). Catalysed by glycine cleavage system P protein (glycine dehydrogenase): gcvP; dihydrolipoyl dehydrogenase: lpdA; glycine cleavage system T protein (aminomethyltransferase): gcvT; glycine cleavage system H protein: gcvH (N7E02_25745).

[Citrate cycle, first carbon oxidation, oxaloacetate => 2-oxoglutarate (module M00010, complete in this genome)]
(1) Oxaloacetate + Acetyl-CoA <=> Citrate. Reaction R00351 (N7E02_25420), as in step 1 of module M00012.
(2) Citrate => Isocitrate. Reaction R01325 (acnA), as in step 2 of module M00012. Then: Reaction R01900 (acnA), as in step 3 of module M00012. Alternatively: Citrate <=> Isocitrate (R01324, EC 4.2.1.3). Catalysed by aconitate hydratase A / 2-methylisocitrate dehydratase: acnA.
(3) Isocitrate => 2-Oxoglutarate. Isocitrate + NADP+ <=> Oxalosuccinate + NADPH + H+ (R01899, EC 1.1.1.42). Catalysed by isocitrate dehydrogenase: N7E02_24650. Then: Oxalosuccinate <=> 2-Oxoglutarate + CO2 (R00268, EC 1.1.1.42). Catalysed by isocitrate dehydrogenase: N7E02_24650. Alternatively: Isocitrate + NADP+ <=> 2-Oxoglutarate + CO2 + NADPH + H+ (R00267, EC 1.1.1.42). Catalysed by isocitrate dehydrogenase: N7E02_24650.

[CAM (Crassulacean acid metabolism), light (module M00169, complete in this genome)]
(1) (S)-Malate <=> Pyruvate + CO2. (S)-Malate + NADP+ <=> Pyruvate + CO2 + NADPH + H+ (R00216, EC 1.1.1.40). Catalysed by malate dehydrogenase (oxaloacetate-decarboxylating)(NADP+): N7E02_17810.
(2) Pyruvate => Phosphoenolpyruvate. ATP + Pyruvate + Orthophosphate <=> AMP + Phosphoenolpyruvate + Diphosphate (R00206, EC 2.7.9.1). Catalysed by pyruvate, orthophosphate dikinase: ppdK (N7E02_20520).

[Pentose phosphate pathway (Pentose phosphate cycle) (module M00004, partly present)]
(1) beta-D-Glucose 6-phosphate => D-Glucono-1,5-lactone 6-phosphate. beta-D-Glucose 6-phosphate + NADP+ <=> D-Glucono-1,5-lactone 6-phosphate + NADPH + H+ (R02736, EC 1.1.1.363, 1.1.1.49). Catalysed by glucose-6-phosphate 1-dehydrogenase: zwf (N7E02_02545), zwf (N7E02_19150). Alternatively: beta-D-Glucose 6-phosphate + NAD+ <=> D-Glucono-1,5-lactone 6-phosphate + NADH + H+ (R10907, EC 1.1.1.363). Catalysed by glucose-6-phosphate 1-dehydrogenase: zwf.
(2) D-Glucono-1,5-lactone 6-phosphate => 6-Phospho-D-gluconate. Reaction R02035. No gene is listed for this step.
(3) 6-Phospho-D-gluconate => D-Ribulose 5-phosphate. 6-Phospho-D-gluconate + NADP+ <=> D-Ribulose 5-phosphate + CO2 + NADPH + H+ (R01528, EC 1.1.1.44). Catalysed by 6-phosphogluconate dehydrogenase: gnd (N7E02_00925), gndA (N7E02_25930). Alternatively: 6-Phospho-D-gluconate + NAD+ <=> D-Ribulose 5-phosphate + CO2 + NADH + H+ (R10221, EC 1.1.1.343). Catalysed by 6-phosphogluconate dehydrogenase: gnd, gndA.
(4) D-Ribulose 5-phosphate <=> D-Xylulose 5-phosphate. Reaction R01529 (rpe), as in step 4 of module M00007.
(5) From the product of step 3: D-Ribulose 5-phosphate <=> D-Ribose 5-phosphate. Reaction R01056 (rpiA), as in step 5 of module M00007.
(6) D-Ribose 5-phosphate + D-Xylulose 5-phosphate <=> Sedoheptulose 7-phosphate + D-Glyceraldehyde 3-phosphate. Reaction R01641 (N7E02_02195, N7E02_02200, N7E02_02810, N7E02_02815), as in step 3 of module M00007.
(7) Sedoheptulose 7-phosphate + D-Glyceraldehyde 3-phosphate <=> D-Erythrose 4-phosphate + D-Fructose 6-phosphate. Reaction R08575 (tal), as in step 2 of module M00007.
(8) D-Erythrose 4-phosphate + D-Xylulose 5-phosphate <=> D-Fructose 6-phosphate + D-Glyceraldehyde 3-phosphate. Reaction R01067 (N7E02_02195, N7E02_02200, N7E02_02810, N7E02_02815), as in step 1 of module M00007.
(9) D-Fructose 6-phosphate <=> alpha-D-Glucose 6-phosphate. alpha-D-Glucose 6-phosphate <=> D-Fructose 6-phosphate (R13199, EC 5.3.1.9). Catalysed by glucose-6-phosphate isomerase: pgi (N7E02_18120).
(10) alpha-D-Glucose 6-phosphate <=> beta-D-Glucose 6-phosphate (R02739, EC 5.3.1.9). Catalysed by glucose-6-phosphate isomerase: pgi.

[Reductive pentose phosphate cycle (Calvin cycle) (module M00165, partly present)]
(1) CO2 + D-Ribulose 1,5-bisphosphate => 3-Phospho-D-glycerate. Reaction R00024. No gene is listed for this step.
(2) 3-Phospho-D-glycerate <=> 3-Phospho-D-glyceroyl phosphate. ATP + 3-Phospho-D-glycerate <=> ADP + 3-Phospho-D-glyceroyl phosphate (R01512, EC 2.7.2.3). Catalysed by phosphoglycerate kinase: N7E02_09190.
(3) 3-Phospho-D-glyceroyl phosphate <=> D-Glyceraldehyde 3-phosphate. D-Glyceraldehyde 3-phosphate + Orthophosphate + NAD+ <=> 3-Phospho-D-glyceroyl phosphate + NADH + H+ (R01061, EC 1.2.1.12). Catalysed by glyceraldehyde 3-phosphate dehydrogenase (phosphorylating): gap (N7E02_09175).
(4) D-Glyceraldehyde 3-phosphate <=> Glycerone phosphate. Reaction R01015. No gene is listed for this step.
(5) D-Glyceraldehyde 3-phosphate + Glycerone phosphate <=> D-Fructose 1,6-bisphosphate. D-Fructose 1,6-bisphosphate <=> Glycerone phosphate + D-Glyceraldehyde 3-phosphate (R01068, EC 4.1.2.13). Catalysed by fructose-bisphosphate aldolase, class I: N7E02_09195.
(6) D-Fructose 1,6-bisphosphate => D-Fructose 6-phosphate. Reaction R00762. No gene is listed for this step.
(7) D-Fructose 6-phosphate + D-Glyceraldehyde 3-phosphate <=> D-Erythrose 4-phosphate + D-Xylulose 5-phosphate. Reaction R01067 (N7E02_02195, N7E02_02200, N7E02_02810, N7E02_02815), as in step 1 of module M00007.
(8) D-Erythrose 4-phosphate + Glycerone phosphate => Sedoheptulose 1,7-bisphosphate. Sedoheptulose 1,7-bisphosphate <=> Glycerone phosphate + D-Erythrose 4-phosphate (R01829, EC 4.1.2.13). Catalysed by fructose-bisphosphate aldolase, class I: N7E02_09195.
(9) From the product of step 7: D-Erythrose 4-phosphate + D-Fructose 6-phosphate <=> Sedoheptulose 7-phosphate + D-Glyceraldehyde 3-phosphate. Reaction R08575 (tal), as in step 2 of module M00007.
(10) From the product of step 8: Sedoheptulose 1,7-bisphosphate => Sedoheptulose 7-phosphate. Reaction R01845. No gene is listed for this step.
(11) Sedoheptulose 7-phosphate + D-Glyceraldehyde 3-phosphate <=> D-Ribose 5-phosphate + D-Xylulose 5-phosphate. Reaction R01641 (N7E02_02195, N7E02_02200, N7E02_02810, N7E02_02815), as in step 3 of module M00007.
(12) D-Ribose 5-phosphate <=> D-Ribulose 5-phosphate. Reaction R01056 (rpiA), as in step 5 of module M00007.
(13) From the product of step 11: D-Xylulose 5-phosphate <=> D-Ribulose 5-phosphate. Reaction R01529 (rpe), as in step 4 of module M00007.
(14) D-Ribulose 5-phosphate => D-Ribulose 1,5-bisphosphate. Reaction R01523. No gene is listed for this step.

[Glycolysis (Embden-Meyerhof pathway), glucose => pyruvate (module M00001, partly present)]
(1) alpha-D-Glucose => alpha-D-Glucose 6-phosphate. ATP + alpha-D-Glucose <=> ADP + alpha-D-Glucose 6-phosphate (R01786, EC 2.7.1.2). Catalysed by glucokinase: N7E02_16475.
(2) alpha-D-Glucose 6-phosphate <=> D-Fructose 6-phosphate. Reaction R13199 (pgi), as in step 9 of module M00004.
(3) D-Fructose 6-phosphate => D-Fructose 1,6-bisphosphate. Reaction R00756 or R05805. No gene is listed for this step.
(4) D-Fructose 1,6-bisphosphate <=> Glycerone phosphate + D-Glyceraldehyde 3-phosphate. Reaction R01068 (N7E02_09195), as in step 5 of module M00165.
(5) Glycerone phosphate <=> D-Glyceraldehyde 3-phosphate. Reaction R01015. No gene is listed for this step.
(6) D-Glyceraldehyde 3-phosphate <=> 3-Phospho-D-glyceroyl phosphate. Reaction R01061 (gap), as in step 3 of module M00165.
(7) 3-Phospho-D-glyceroyl phosphate <=> 3-Phospho-D-glycerate. Reaction R01512 (N7E02_09190), as in step 2 of module M00165.
(8) 3-Phospho-D-glycerate <=> 2-Phospho-D-glycerate. 2-Phospho-D-glycerate <=> 3-Phospho-D-glycerate (R01518, EC 5.4.2.11). Catalysed by 2,3-bisphosphoglycerate-dependent phosphoglycerate mutase: N7E02_16460.
(9) 2-Phospho-D-glycerate <=> Phosphoenolpyruvate. 2-Phospho-D-glycerate <=> Phosphoenolpyruvate + H2O (R00658, EC 4.2.1.11). Catalysed by enolase 1/2/3: eno (N7E02_27065).
(10) Phosphoenolpyruvate => Pyruvate. ATP + Pyruvate <=> ADP + Phosphoenolpyruvate (R00200, EC 2.7.1.40). Catalysed by pyruvate kinase: pyk (N7E02_09325).

[Citrate cycle (TCA cycle, Krebs cycle) (module M00009, partly present)]
(1) Acetyl-CoA + Oxaloacetate <=> Citrate. Reaction R00351 (N7E02_25420), as in step 1 of module M00012.
(2) Citrate => Isocitrate. Reaction R01325 (acnA), as in step 2 of module M00012. Then: Reaction R01900 (acnA), as in step 3 of module M00012. Alternatively: Reaction R01324 (acnA), as in step 2 of module M00010.
(3) Isocitrate => 2-Oxoglutarate. Reaction R01899 (N7E02_24650), as in step 3 of module M00010. Then: Reaction R00268 (N7E02_24650), as in step 3 of module M00010. Alternatively: Reaction R00267 (N7E02_24650), as in step 3 of module M00010.
(4) 2-Oxoglutarate + Enzyme N6-(lipoyl)lysine => [Dihydrolipoyllysine-residue succinyltransferase] S-succinyldihydrolipoyllysine. 2-Oxoglutarate + Thiamin diphosphate <=> 3-Carboxy-1-hydroxypropyl-ThPP + CO2 (R00621, EC 1.2.4.2). Catalysed by 2-oxoglutarate dehydrogenase E1 component: N7E02_12985. Then: 3-Carboxy-1-hydroxypropyl-ThPP + Enzyme N6-(lipoyl)lysine <=> [Dihydrolipoyllysine-residue succinyltransferase] S-succinyldihydrolipoyllysine + Thiamin diphosphate (R03316, EC 1.2.4.2). Catalysed by 2-oxoglutarate dehydrogenase E1 component: N7E02_12985. Alternatively: 2-Oxoglutarate + Enzyme N6-(lipoyl)lysine <=> [Dihydrolipoyllysine-residue succinyltransferase] S-succinyldihydrolipoyllysine + CO2 (R01700, EC 1.2.4.2). Catalysed by 2-oxoglutarate dehydrogenase E1 component: N7E02_12985.
(5) [Dihydrolipoyllysine-residue succinyltransferase] S-succinyldihydrolipoyllysine => Succinyl-CoA + Enzyme N6-(dihydrolipoyl)lysine. Reaction R02570. No gene is listed for this step.
(6) Enzyme N6-(dihydrolipoyl)lysine => Enzyme N6-(lipoyl)lysine. Enzyme N6-(dihydrolipoyl)lysine + NAD+ <=> Enzyme N6-(lipoyl)lysine + NADH + H+ (R07618, EC 1.8.1.4). Catalysed by dihydrolipoyl dehydrogenase: lpdA.
(7) Succinyl-CoA <=> Succinate. ATP + Succinate + CoA <=> ADP + Orthophosphate + Succinyl-CoA (R00405, EC 6.2.1.5). Catalysed by succinyl-CoA synthetase alpha subunit: sucD (N7E02_12995). Alternatively: Succinyl-CoA + Acetate <=> Acetyl-CoA + Succinate (R10343, EC 2.8.3.18). Catalysed by succinyl-CoA:acetate CoA-transferase: N7E02_00950.
(8) Succinate <=> Fumarate. Quinone + Succinate <=> Hydroquinone + Fumarate (R02164, EC 1.3.5.1). Catalysed by succinate dehydrogenase flavoprotein subunit: sdhA (N7E02_13035); succinate dehydrogenase iron-sulfur subunit: N7E02_13020; succinate dehydrogenase cytochrome b subunit: sdhC (N7E02_13045); succinate dehydrogenase membrane anchor subunit: sdhD (N7E02_13040).
(9) Fumarate <=> (S)-Malate. Reaction R01082. No gene is listed for this step.
(10) (S)-Malate <=> Oxaloacetate. Reaction R00342 (mdh), as in step 6 of module M00012.

[Semi-phosphorylative Entner-Doudoroff pathway, gluconate => glycerate-3P (module M00308, partly present)]
(1) D-Gluconic acid => 2-Dehydro-3-deoxy-D-gluconate. Reaction R01538. No gene is listed for this step.
(2) 2-Dehydro-3-deoxy-D-gluconate => 2-Dehydro-3-deoxy-6-phospho-D-gluconate. ATP + 2-Dehydro-3-deoxy-D-gluconate <=> ADP + 2-Dehydro-3-deoxy-6-phospho-D-gluconate (R01541, EC 2.7.1.45). Catalysed by 2-dehydro-3-deoxygluconokinase: N7E02_28805.
(3) 2-Dehydro-3-deoxy-6-phospho-D-gluconate <=> D-Glyceraldehyde 3-phosphate + Pyruvate (R05605, EC 4.1.2.14). Catalysed by 2-dehydro-3-deoxyphosphogluconate aldolase / (4S)-4-hydroxy-2-oxoglutarate aldolase: eda (N7E02_04685), N7E02_10040.
(4) D-Glyceraldehyde 3-phosphate <=> 3-Phospho-D-glyceroyl phosphate. Reaction R01061 (gap), as in step 3 of module M00165.
(5) 3-Phospho-D-glyceroyl phosphate <=> 3-Phospho-D-glycerate. Reaction R01512 (N7E02_09190), as in step 2 of module M00165.

[Serine biosynthesis, glycerate-3P => serine (module M00020, partly present)]
(1) 3-Phospho-D-glycerate => 3-Phosphonooxypyruvate. 3-Phospho-D-glycerate + NAD+ <=> 3-Phosphonooxypyruvate + NADH + H+ (R01513, EC 1.1.1.95). Catalysed by D-3-phosphoglycerate dehydrogenase / 2-oxoglutarate reductase: serA (N7E02_08935).
(2) 3-Phosphonooxypyruvate => O-Phospho-L-serine. O-Phospho-L-serine + 2-Oxoglutarate <=> 3-Phosphonooxypyruvate + L-Glutamate (R04173, EC 2.6.1.52). Catalysed by phosphoserine aminotransferase: N7E02_08940.
(3) O-Phospho-L-serine => L-Serine. Reaction R00582. No gene is listed for this step.

[Further reactions]
Acetyl-CoA => Malonyl-CoA. ATP + Acetyl-CoA + HCO3- <=> ADP + Orthophosphate + Malonyl-CoA (R00742, EC 6.4.1.2). Catalysed by acetyl-CoA carboxylase carboxyl transferase subunit alpha: N7E02_12720; acetyl-CoA carboxylase carboxyl transferase subunit beta: accD (N7E02_15245); acetyl-CoA carboxylase biotin carboxyl carrier protein: accB (N7E02_23740).
3-Hydroxypropionyl-CoA => Propenoyl-CoA. 3-Hydroxypropionyl-CoA <=> Propenoyl-CoA + H2O (R03045, EC 4.2.1.17). Catalysed by 3-hydroxyacyl-CoA dehydrogenase / enoyl-CoA hydratase / 3-hydroxybutyryl-CoA epimerase: N7E02_18595.
Propanoyl-CoA => (S)-Methylmalonyl-CoA. ATP + Propanoyl-CoA + HCO3- <=> ADP + Orthophosphate + (S)-Methylmalonyl-CoA (R01859, EC 6.4.1.3). Catalysed by propionyl-CoA carboxylase beta subunit: N7E02_15785.
(S)-Methylmalonyl-CoA => (R)-Methylmalonyl-CoA. (R)-Methylmalonyl-CoA <=> (S)-Methylmalonyl-CoA (R02765, EC 5.1.99.1). Catalysed by methylmalonyl-CoA/ethylmalonyl-CoA epimerase: mce (N7E02_23485).
Crotonoyl-CoA <=> (S)-3-Hydroxybutanoyl-CoA. (S)-3-Hydroxybutanoyl-CoA <=> Crotonoyl-CoA + H2O (R03026, EC 4.2.1.17). Catalysed by 3-hydroxyacyl-CoA dehydrogenase / enoyl-CoA hydratase / 3-hydroxybutyryl-CoA epimerase: N7E02_18595.
(S)-3-Hydroxybutanoyl-CoA <=> Acetoacetyl-CoA. (S)-3-Hydroxybutanoyl-CoA + NAD+ <=> Acetoacetyl-CoA + NADH + H+ (R01975, EC 1.1.1.35). Catalysed by 3-hydroxyacyl-CoA dehydrogenase / enoyl-CoA hydratase / 3-hydroxybutyryl-CoA epimerase: N7E02_18595.
Acetoacetyl-CoA <=> Acetyl-CoA. 2 Acetyl-CoA <=> CoA + Acetoacetyl-CoA (R00238, EC 2.3.1.9). Catalysed by acetyl-CoA C-acetyltransferase: N7E02_02955, N7E02_18590.
(2S)-Ethylmalonyl-CoA <=> (2R)-Ethylmalonyl-CoA (R09979, EC 5.1.99.1). Catalysed by methylmalonyl-CoA/ethylmalonyl-CoA epimerase: mce.
Pyruvate => Oxaloacetate. ATP + Pyruvate + HCO3- <=> ADP + Orthophosphate + Oxaloacetate (R00344, EC 6.4.1.1). Catalysed by pyruvate carboxylase: pyc (N7E02_13650).
Hydrogen peroxide => Oxygen. 2 Hydrogen peroxide <=> Oxygen + 2 H2O (R00009, EC 1.11.1.6). Catalysed by catalase: catE (N7E02_07555).
Glycine => L-Serine. 5,10-Methylenetetrahydrofolate + Glycine + H2O <=> Tetrahydrofolate + L-Serine (R00945, EC 2.1.2.1). Catalysed by glycine hydroxymethyltransferase: N7E02_22885.
D-Glycerate => 2-Phospho-D-glycerate. D-Glycerate + ATP <=> 2-Phospho-D-glycerate + ADP (R08572, EC 2.7.1.165). Catalysed by glycerate 2-kinase: N7E02_01540.
Acetate => Acetyl-CoA. ATP + Acetate + CoA <=> AMP + Diphosphate + Acetyl-CoA (R00235, EC 6.2.1.1). Catalysed by acetyl-CoA synthetase: acs (N7E02_15070).
Formate + Tetrahydrofolate => 10-Formyltetrahydrofolate. Tetrahydrofolate + Formate + ATP <=> ADP + Orthophosphate + 10-Formyltetrahydrofolate (R00943, EC 6.3.4.3). Catalysed by formate--tetrahydrofolate ligase: N7E02_28620.
10-Formyltetrahydrofolate => 5,10-Methenyltetrahydrofolate. 5,10-Methenyltetrahydrofolate + H2O <=> 10-Formyltetrahydrofolate + H+ (R01655, EC 3.5.4.9). Catalysed by methylenetetrahydrofolate dehydrogenase (NADP+) / methenyltetrahydrofolate cyclohydrolase: folD (N7E02_19100).
5,10-Methenyltetrahydrofolate => 5,10-Methylenetetrahydrofolate. 5,10-Methylenetetrahydrofolate + NADP+ <=> 5,10-Methenyltetrahydrofolate + NADPH (R01220, EC 1.5.1.5). Catalysed by methylenetetrahydrofolate dehydrogenase (NADP+) / methenyltetrahydrofolate cyclohydrolase: folD.
5,10-Methylenetetrahydrofolate => 5-Methyltetrahydrofolate. 5-Methyltetrahydrofolate + NAD+ <=> 5,10-Methylenetetrahydrofolate + NADH + H+ (R07168, EC 1.5.1.54). Catalysed by methylenetetrahydrofolate reductase (NADH): metF (N7E02_27710).
Trimethylamine => 2-(Methylthio)ethanesulfonate. Trimethylamine + Coenzyme M <=> 2-(Methylthio)ethanesulfonate + Dimethylamine (R09124, EC 2.1.1.250). Catalysed by trimethylamine---corrinoid protein Co-methyltransferase: N7E02_29210.
6-Phospho-D-gluconate => 2-Dehydro-3-deoxy-6-phospho-D-gluconate. 6-Phospho-D-gluconate <=> 2-Dehydro-3-deoxy-6-phospho-D-gluconate + H2O (R02036, EC 4.2.1.12). Catalysed by phosphogluconate dehydratase: edd (N7E02_19140).
Oxaloacetate => Phosphoenolpyruvate. ATP + Oxaloacetate <=> ADP + Phosphoenolpyruvate + CO2 (R00341, EC 4.1.1.49). Catalysed by phosphoenolpyruvate carboxykinase (ATP): N7E02_15320.
L-Serine => O-Acetyl-L-serine. L-Serine + Acetyl-CoA <=> O-Acetyl-L-serine + CoA (R00586, EC 2.3.1.30). Catalysed by serine O-acetyltransferase: cysE (N7E02_27215).
D-Ribose 5-phosphate <=> 5-Phospho-alpha-D-ribose 1-diphosphate. ATP + D-Ribose 5-phosphate <=> AMP + 5-Phospho-alpha-D-ribose 1-diphosphate (R01049, EC 2.7.6.1). Catalysed by ribose-phosphate pyrophosphokinase: N7E02_28305.
(Z)-But-2-ene-1,2,3-tricarboxylate <=> (2S,3R)-3-Hydroxybutane-1,2,3-tricarboxylate. (2S,3R)-3-Hydroxybutane-1,2,3-tricarboxylate <=> (Z)-But-2-ene-1,2,3-tricarboxylate + H2O (R04425, EC 4.2.1.99). Catalysed by aconitate hydratase A / 2-methylisocitrate dehydratase: acnA.
Pyruvate => Acetyl-CoA. Pyruvate + CoA + NAD+ <=> Acetyl-CoA + CO2 + NADH + H+ (R00209, EC 1.2.1.104). Catalysed by pyruvate dehydrogenase E1 component subunit alpha: pdhA (N7E02_27055); dihydrolipoyl dehydrogenase: lpdA; pyruvate dehydrogenase E2 component (dihydrolipoyllysine-residue acetyltransferase): N7E02_27045.
(S)-3-Hydroxybutanoyl-CoA <=> Acetoacetyl-CoA. (S)-3-Hydroxybutanoyl-CoA + NADP+ <=> Acetoacetyl-CoA + NADPH + H+ (R01976, EC 1.1.1.157). Catalysed by 3-hydroxybutyryl-CoA dehydrogenase: N7E02_12525.
2-Oxoglutarate => Succinyl-CoA. 2-Oxoglutarate + CoA + NAD+ <=> Succinyl-CoA + CO2 + NADH + H+ (R08549, EC 1.2.1.105). Catalysed by 2-oxoglutarate dehydrogenase E1 component: N7E02_12985; dihydrolipoyl dehydrogenase: lpdA.
alpha-D-Glucose 6-phosphate <=> beta-D-Fructose 6-phosphate (R02740, EC 5.3.1.9). Catalysed by glucose-6-phosphate isomerase: pgi.
L-Serine => Ammonia + Pyruvate. L-Serine <=> Pyruvate + Ammonia (R00220, EC 4.3.1.17, 4.3.1.19). Catalysed by L-serine dehydratase: N7E02_25590; threonine dehydratase: N7E02_13685, N7E02_17550, ilvA (N7E02_24300).
Formate => CO2. Formate + NAD+ <=> H+ + CO2 + NADH (R00519, EC 1.17.1.9). Catalysed by formate dehydrogenase subunit gamma: N7E02_12865.
Formaldehyde => Formate. S-Formylglutathione + H2O <=> Formate + Glutathione (R00527, EC 3.1.2.12). Catalysed by S-formylglutathione hydrolase: fghA (N7E02_25695).
D-Glucono-1,5-lactone => D-Gluconic acid. D-Glucono-1,5-lactone + H2O <=> D-Gluconic acid (R01519, EC 3.1.1.17). Catalysed by gluconolactonase: N7E02_16700.

[Modules complete in this genome]
Citrate cycle, first carbon oxidation, oxaloacetate => 2-oxoglutarate (M00010)
Glyoxylate cycle (M00012)
PRPP biosynthesis, ribose-5P => PRPP (M00005)
Pentose phosphate pathway, non-oxidative phase, fructose-6P => ribose-5P (M00007)
Glycine cleavage system (M00621)
CAM (Crassulacean acid metabolism), light (M00169)
